164 (SBRG/bigg_models): Glycine and Serine Metabolism
Organism: an organism or community that the file does not name
14 reactions and 14 genes.

1. D-serine dehydrogenase (DSERDHr)
   NADP+ + D-Serine <=> H+ + 2-Aminomalonate semialdehyde + NADPH  (cytosol)
   Genes: SFxv_1744

2. L-serine dehydrogenase (LSERDHr), EC 1.1.1.276
   NADP+ + L-Serine <=> H+ + 2-Aminomalonate semialdehyde + NADPH  (cytosol)
   Genes: SFxv_1744

3. Glycerate kinase (GLYCK2), EC 2.7.1.165, 2.7.1.31
   ATP + (R)-Glycerate => H+ + D-Glycerate 2-phosphate + ADP  (cytosol)
   Genes: SFxv_3471

4. N-methyltryptophan oxidase (MTRPOX), EC 1.5.3.2
   H2O + N-Methyltryptophan + O2 => Formaldehyde + Hydrogen peroxide + L-Tryptophan  (cytosol)
   Genes: SFxv_1213

5. Phosphoglycerate dehydrogenase (PGCD), EC 1.1.1.95
   NAD+ + 3-Phospho-D-glycerate => H+ + 3-Phosphohydroxypyruvate + NADH  (cytosol)
   Genes: SFxv_3178

6. Phosphoserine transaminase (PSERT), EC 2.6.1.52
   3-Phosphohydroxypyruvate + L-Glutamate => 2-Oxoglutarate + O-Phospho-L-serine  (cytosol)
   Genes: SFxv_0977

7. Phosphoserine phosphatase (L-serine) (PSP_L), EC 3.1.3.3
   H2O + O-Phospho-L-serine => Phosphate + L-Serine  (cytosol)
   Genes: SFxv_4813

8. Glycine hydroxymethyltransferase, reversible (GHMT2r), EC 2.1.2.1
   5,6,7,8-Tetrahydrofolate + L-Serine <=> Glycine + H2O + 5,10-Methylenetetrahydrofolate  (cytosol)
   Genes: SFxv_2854

9. Glycine C-acetyltransferase (GLYAT), EC 2.3.1.29, 2.3.1.37
   Acetyl-CoA + Glycine <=> CoA + L-2-Amino-3-oxobutanoate  (cytosol)
   Genes: SFxv_3986

10. L-serine deaminase (SERD_L), EC 4.3.1.15, 4.3.1.17, 4.3.1.19
   L-Serine => Ammonium + Pyruvate  (cytosol)
   Genes: SFxv_3083 or SFxv_1601 or SFxv_1601 or SFxv_4081

11. Phospho-L-serine phosphatase (periplasmic) (PSP_Lpp), EC 3.1.3.3
   H2O + O-Phospho-L-serine => L-Serine + Phosphate  (periplasm)
   Genes: SFxv_4525

12. Sarcosine oxidase (SARCOX), EC 1.5.3.1
   H2O + O2 + Sarcosine => Glycine + Formaldehyde + Hydrogen peroxide  (cytosol)
   Genes: SFxv_1213

13. D-serine deaminase (SERD_D), EC 4.3.1.18
   D-Serine => Pyruvate + Ammonium  (cytosol)
   Genes: SFxv_2678

14. L-threonine dehydrogenase (THRD), EC 1.1.1.103
   NAD+ + L-Threonine => H+ + L-2-Amino-3-oxobutanoate + NADH  (cytosol)
   Genes: SFxv_3985